A KEGG organism pathway
Organism: Vibrio sp. VB16 (Prokaryotes > Bacteria > other Gammaproteobacteria > Vibrio)
Derived from the reference map by orthology, which does not show that the pathway is active here.
Only part of this genome's gene assignments is listed here.

## Reaction sequence 1
1) L-Serine => O-Acetyl-L-serine. L-Serine + Acetyl-CoA <=> O-Acetyl-L-serine + CoA (R00586, EC 2.3.1.30). Catalysed by serine O-acetyltransferase: cysE (IUZ65_001120).
2) O-Acetyl-L-serine + Hydrogen sulfide => L-Cysteine. O-Acetyl-L-serine + Hydrogen sulfide <=> L-Cysteine + Acetate (R00897, EC 2.5.1.47). Catalysed by cysteine synthase: cysK (IUZ65_004120).

## Further reactions
Sulfate <=> Adenylyl sulfate. ATP + Sulfate <=> Diphosphate + Adenylyl sulfate (R00529, EC 2.7.7.4). Catalysed by sulfate adenylyltransferase subunit 2: cysD (IUZ65_001570).
Sulfite <=> Hydrogen sulfide. Hydrogen sulfide + 3 NADP+ + 3 H2O <=> Sulfite + 3 NADPH + 3 H+ (R00858, EC 1.8.1.2). Catalysed by sulfite reductase (NADPH) hemoprotein beta-component: cysI (IUZ65_015110).
3'-Phosphoadenylyl sulfate => Adenylyl sulfate. 3'-Phosphoadenylyl sulfate + H2O <=> Adenylyl sulfate + Orthophosphate (R00508, EC 3.1.3.7). Catalysed by 3'(2'), 5'-bisphosphate nucleotidase: cysQ (IUZ65_000650).

Name of this pathway: Sulfur metabolism - Vibrio sp. VB16
KEGG pathway viv00920
Class: Metabolism > Energy metabolism

## Modules complete in this genome
Cysteine biosynthesis, serine => cysteine (M00021)
